Fatty Acid Degradation in uncultured Eubacterium sp.
Subsystem of 165185.0 (lanl/friendlyNets), a genome-scale metabolic model of uncultured Eubacterium sp.. It holds 11 reactions and 8 genes.
The model file names no subsystems; reactions are grouped by the subsystem or pathway that their identifiers have in BiGG, VMH, KEGG or MetaCyc, so a group may be only a fragment of its pathway.

1. Octanoyl-CoA:oxygen 2-oxidoreductase (rxn02679_c0), EC 1.3.3.6, 1.3.99.-, 1.3.99.13
   FAD + Octanoyl-CoA + H+ <-> FADH2 + (2E)-Octenoyl-CoA  (cytosol)
   Genes: SCJ98641.1

2. (S)-3-Hydroxybutanoyl-CoA:NAD+ oxidoreductase (rxn01451_c0), EC 1.1.1.211, 1.1.1.35
   NAD + (S)-3-Hydroxybutyryl-CoA <-> NADH + H+ + Acetoacetyl-CoA  (cytosol)
   Genes: SCJ74654.1 or SCJ96327.1

3. Acetyl-CoA:acetyl-CoA C-acetyltransferase (rxn00178_c0), EC 2.3.1.9
   2 Acetyl-CoA <-> CoA + Acetoacetyl-CoA  (cytosol)
   Genes: SCJ96277.1 or SCJ70035.1 or SCJ96342.1 or SCJ96272.1 or SCJ96272.1 or SCJ57314.1 or SCJ96342.1 or SCJ96277.1 or SCJ70035.1

4. Lauroyl-CoA:(acceptor) 2,3-oxidoreductase (rxn02720_c0), EC 1.3.3.6, 1.3.99.-, 1.3.99.13
   Lauroyl-CoA + FAD + H+ <-> (2E)-Dodecenoyl-CoA + FADH2  (cytosol)
   Genes: SCJ98641.1

5. Decanoyl-CoA:(acceptor) 2,3-oxidoreductase (rxn03253_c0), EC 1.3.3.6, 1.3.99.-, 1.3.99.13
   Decanoyl-CoA + FAD + H+ <-> FADH2 + (2E)-Decenoyl-CoA  (cytosol)
   Genes: SCJ98641.1

6. Glutaryl-CoA:(acceptor) 2,3-oxidoreductase (decarboxylating) (rxn01802_c0), EC 1.3.99.7
   Glutaryl-CoA + FAD + H+ -> CO2 + Crotonyl-CoA + FADH2  (cytosol)
   Genes: SCJ98641.1

7. Butanoyl-CoA:oxygen 2-oxidoreductase (rxn00872_c0), EC 1.3.3.6, 1.3.8.1, 1.3.99.-
   Crotonyl-CoA + FADH2 -> FAD + H+ + Butyryl-CoA  (cytosol)
   Genes: SCJ98641.1

8. (S)-3-Hydroxybutanoyl-CoA hydro-lyase (rxn02167_c0), EC 4.2.1.-, 4.2.1.17, 4.2.1.55
   (S)-3-Hydroxybutyryl-CoA <-> H2O + Crotonyl-CoA  (cytosol)
   Genes: SCJ74654.1 or SCJ96327.1

9. Tetradecanoyl-CoA:(acceptor) 2,3-oxidoreductase (rxn02803_c0), EC 1.3.3.6, 1.3.99.-, 1.3.99.13
   FAD + H+ + Myristoyl-CoA <-> (2E)-Tetradecenoyl-CoA + FADH2  (cytosol)
   Genes: SCJ98641.1

10. Palmitoyl-CoA:oxygen 2-oxidoreductase (rxn00946_c0), EC 1.3.3.6, 1.3.8.9, 1.3.99.-
   FAD + H+ + Palmitoyl-CoA <-> FADH2 + (2E)-Hexadecenoyl-CoA  (cytosol)
   Genes: SCJ98641.1

11. Hexanoyl-CoA:(acceptor) 2,3-oxidoreductase (rxn03251_c0), EC 1.3.3.6, 1.3.8.1, 1.3.99.-
   FAD + H+ + Hexanoyl-CoA <-> (2E)-Hexenoyl-CoA + FADH2  (cytosol)
   Genes: SCJ98641.1

Genes: SCJ98641.1, SCJ74654.1, SCJ96327.1, SCJ96277.1, SCJ70035.1, SCJ96342.1, SCJ96272.1, SCJ57314.1